De Novo Triacylglycerol Biosynthesis TG(20:0/20:4(5Z,8Z,11Z,14Z)/18:1(11Z)) (SMP0019254, PW020129)

Organism: Homo sapiens
Category: Metabolic

Steps:
1. NADH + Dihydroxyacetone phosphate + Hydrogen Ion => NAD + Glycerol 3-phosphate; catalysed by Glycerol-3-phosphate dehydrogenase [NAD(+)], cytoplasmic (GPD1)
2. Eicosanoyl-CoA + Glycerol 3-phosphate => Coenzyme A + LPA(20:0/0:0); catalysed by Glycerol-3-phosphate acyltransferase 1, mitochondrial (GPAM)
3. LPA(20:0/0:0) + Arachidonyl-CoA => Coenzyme A + PA(20:0/20:4(5Z,8Z,11Z,14Z)); catalysed by 1-acyl-sn-glycerol-3-phosphate acyltransferase alpha (AGPAT1)
4. Water + PA(20:0/20:4(5Z,8Z,11Z,14Z)) => DG(20:0/20:4(5Z,8Z,11Z,14Z)/0:0) + Phosphate; catalysed by Phosphatidate phosphatase LPIN1 (LPIN1)
5. DG(20:0/20:4(5Z,8Z,11Z,14Z)/0:0) + cis-Vaccenoyl-CoA => Coenzyme A + TG(20:0/20:4(5Z,8Z,11Z,14Z)/18:1(11Z)); catalysed by Diacylglycerol O-acyltransferase 1 (DGAT1)

Linked pathways:
Glycolysis via Dihydroxyacetone phosphate

Proteins:
Glycerol-3-phosphate acyltransferase 1, mitochondrial (GPAM, Q9HCL2); Glycerol-3-phosphate dehydrogenase [NAD(+)], cytoplasmic (GPD1, P21695); 1-acyl-sn-glycerol-3-phosphate acyltransferase alpha (AGPAT1, Q99943); Diacylglycerol O-acyltransferase 1 (DGAT1, O75907); Phosphatidate phosphatase LPIN1 (LPIN1, Q14693)

Metabolites:
Arachidonyl-CoA; Coenzyme A; DG(20:0/20:4(5Z,8Z,11Z,14Z)/0:0); Dihydroxyacetone phosphate; Eicosanoyl-CoA; Glycerol 3-phosphate; Hydrogen Ion; LPA(20:0/0:0); NAD; NADH; PA(20:0/20:4(5Z,8Z,11Z,14Z)); Phosphate; TG(20:0/20:4(5Z,8Z,11Z,14Z)/18:1(11Z)); Water; cis-Vaccenoyl-CoA

Description:
A triglyceride (TG, triacylglycerol, TAG, or triacylglyceride) is an ester derived from glycerol and three fatty acids. Triglycerides are the main constituents of body fat in humans and other animals, as well as vegetable fat. They are also present in the blood to enable the bidirectional transference of adipose fat and blood glucose from the liver, and are a major component of human skin oils. (Wikipedia) De novo biosynthesis of triglycerides is also known as the phosphatidic acid pathway, and it is mainly associated with the liver and adipose tissue. All membrane-localized enzymes are coloured dark green in the image. First, dihydroxyacetone phosphate (or glycerone phosphate) from glycolysis is used by the cytosolic enzyme glycerol-3-phosphate dehydrogenase [NAD(+)] to synthesize sn-glycerol 3-phosphate. Second, the mitochondrial outer membrane enzyme glycerol-3-phosphate acyltransferase esterifies an acyl-group to the sn-1 position of sn-glycerol 3-phosphate to form 1-acyl-sn-glycerol 3-phosphate (lysophosphatidic acid or LPA). The next three steps are localized to the endoplasmic reticulum membrane. The enzyme 1-acyl-sn-glycerol-3-phosphate acyltransferase converts LPA into phosphatidic acid (1,2-diacyl-sn-glycerol 3-phosphate) by esterifying an acyl-group to the sn-2 position of the glycerol backbone. Next, magnesium-dependent phosphatidate phosphatase catalyzes the conversion of phosphatidic acid into diacylglycerol. Last, the enzyme diacylglycerol O-acyltransferase synthesizes triacylglycerol from diacylglycerol and a fatty acyl-CoA.

References:
PMID 18238778, PMID 21873652, PMID 16214399, PMID 8944226, PMID 24549054, PMID 7772607, PMID 14702039, PMID 17974005